Terpenoid backbone biosynthesis in an organism or community that the file does not name
Subsystem of allOutput (diCenzo-GC/S_meliloti_pSymA_swapping), a genome-scale metabolic model of an organism or community that the file does not name. It holds 12 reactions and 6 genes.
The model file names no subsystems; reactions are grouped by the subsystem or pathway that their identifiers have in BiGG, VMH, KEGG or MetaCyc, so a group may be only a fragment of its pathway.

1. CTP: 2-C-Methyl-D-erythritol 4-phosphate cytidylyltransferase, EC 2.7.7.60
   CTP + 2-C-methyl-D-erythritol4-phosphate <=> PPi + 4--cytidine5-diphospho-2-C-methyl-D-erythritol  (cytosol)
   Genes: Annotation_Ak83.CDS.12075

2. ATP: 4-(Cytidine 5'-diphospho)-2-C-methyl-D-erythritol, EC 2.7.1.148
   ATP + 4--cytidine5-diphospho-2-C-methyl-D-erythritol <=> ADP + 2-phospho-4--cytidine5-diphospho-2-C-methyl-D-erythritol  (cytosol)
   Genes: Annotation_Ak83.CDS.11368

3. 2-Phospho-4-(cytidine 5'-diphospho)-2-C-methyl-D-erythritol, EC 4.6.1.12
   2-phospho-4--cytidine5-diphospho-2-C-methyl-D-erythritol <=> CMP + 2-C-methyl-D-erythritol2-4-cyclodiphosphate  (cytosol)
   Genes: Annotation_Ak83.CDS.12075

4. 1-Deoxy-D-xylulose-5-phosphate isomeroreductase, EC 1.1.1.267
   NADP + 2-C-methyl-D-erythritol4-phosphate <=> NADPH + H+ + 1-deoxy-D-xylulose5-phosphate  (cytosol)
   Genes: Annotation_Ak83.CDS.13850

5. isopentenyl-diphosphate:NAD(P)+ oxidoreductase, EC 1.17.1.2
   NADPH + H+ + 1-Hydroxy-2-methyl-2-butenyl 4-diphosphate => NADP + H2O + Isopentenyldiphosphate  (cytosol)
   Genes: Annotation_Ak83.CDS.11437

6. Undecaprenyl diphosphate synthase, EC 2.5.1.31
   8 Isopentenyldiphosphate + Farnesyldiphosphate => 8 PPi + Bactoprenyl diphosphate  (cytosol)
   Genes: Annotation_Ak83.CDS.12120

7. Hexaprenyl-pyrophosphate-synthase, EC 2.5.1.83
   3 Isopentenyldiphosphate + Farnesyldiphosphate => 3 PPi + all-trans-Hexaprenyl diphosphate  (cytosol)
   Genes: unknown gene

8. Dimethylallyl-diphosphate:isopentenyl-diphosphate, EC 2.5.1.1
   Isopentenyldiphosphate + DMAPP => PPi + Geranyldiphosphate  (cytosol)
   Genes: Annotation_Ak83.CDS.14073

9. Geranyl-diphosphate:isopentenyl-diphosphate geranyltrans-transferase, EC 2.5.1.10
   Isopentenyldiphosphate + Geranyldiphosphate => PPi + Farnesyldiphosphate  (cytosol)
   Genes: Annotation_Ak83.CDS.14073

10. dimethyallyl diphosphate:NADP+ oxidoreductase, EC 1.17.1.2
   NADPH + H+ + 1-Hydroxy-2-methyl-2-butenyl 4-diphosphate => NADP + H2O + DMAPP  (cytosol)
   Genes: Annotation_Ak83.CDS.11437

11. 1-hydroxy-2-methyl-2-(E)-butenyl 4-diphosphate reductase (dmpp), EC 1.17.1.2
   NADH + H+ + 1-Hydroxy-2-methyl-2-butenyl 4-diphosphate => NAD + H2O + DMAPP  (cytosol)
   Genes: Annotation_Ak83.CDS.11437

12. 1-hydroxy-2-methyl-2-(E)-butenyl 4-diphosphate reductase (ipdp), EC 1.17.1.2
   NADH + H+ + 1-Hydroxy-2-methyl-2-butenyl 4-diphosphate => NAD + H2O + Isopentenyldiphosphate  (cytosol)
   Genes: Annotation_Ak83.CDS.11437